Transport, extracellular in an organism or community that the file does not name
Subsystem of 17_03182016 (cdanielmachado/kefir_paper), a genome-scale metabolic model of an organism or community that the file does not name. It holds 28 reactions and 21 genes.
The model file names no subsystems; reactions are grouped by the subsystem or pathway that their identifiers have in BiGG, VMH, KEGG or MetaCyc, so a group may be only a fragment of its pathway.

1. 4 aminobutyrate reversible transport in via proton symport (ABUTt2r)
   4-Aminobutanoate [extracellular space] + H+ [extracellular space] → 4-Aminobutanoate [cytosol] + H+ [cytosol]
   Genes: PROKKA_01803

2. Acetoacetate transport via proton symport (ACACt2)
   Acetoacetate [extracellular space] + H+ [extracellular space] → Acetoacetate [cytosol] + H+ [cytosol]

3. Acetaldehyde reversible transport (ACALDt)
   Acetaldehyde [extracellular space] ⇌ Acetaldehyde [cytosol]
   Genes: none (spontaneous)

4. CO2 transporter via diffusion (CO2t)
   CO2 [extracellular space] ⇌ CO2 [cytosol]
   Genes: none (spontaneous)

5. Deoxyribose transport via ABC system (DRIBabc)
   ATP [cytosol] + Deoxyribose [extracellular space] + H2O [cytosol] → ADP [cytosol] + Deoxyribose [cytosol] + H+ [cytosol] + Phosphate [cytosol]
   Genes: PROKKA_01292 and PROKKA_01541

6. Iron  II  transport (FE2t)
   Fe2+ [extracellular space] → Fe2+ [cytosol]
   Genes: PROKKA_00170 or PROKKA_00597 or PROKKA_01273

7. Glycerol transport via channel (GLYCt)
   Glycerol [cytosol] ⇌ Glycerol [extracellular space]
   Genes: PROKKA_00407 or PROKKA_01192 or PROKKA_01277

8. Glycine reversible transport via proton symport (GLYt2r)
   Glycine [extracellular space] + H+ [extracellular space] → Glycine [cytosol] + H+ [cytosol]
   Genes: PROKKA_00865

9. Guanine reversible transport via proton symport (GUAt2r)
   Guanine [extracellular space] + H+ [extracellular space] → Guanine [cytosol] + H+ [cytosol]
   Genes: PROKKA_02288

10. H2O transport via diffusion (H2Ot)
   H2O [extracellular space] ⇌ H2O [cytosol]
   Genes: none (spontaneous)

11. Hypoxanthine reversible transport via proton symport (HXANt2r)
   H+ [extracellular space] + Hypoxanthine [extracellular space] → H+ [cytosol] + Hypoxanthine [cytosol]
   Genes: PROKKA_02288

12. Potassium reversible transport  via proton symport (Kt2r)
   H+ [extracellular space] + Potassium [extracellular space] → H+ [cytosol] + Potassium [cytosol]
   Genes: PROKKA_02539 or PROKKA_02540

13. Lactose transport via proton symport (LCTSt)
   H+ [extracellular space] + Lactose [extracellular space] → H+ [cytosol] + Lactose [cytosol]

14. L lysine reversible transport via proton symport (LYSt2r)
   H+ [extracellular space] + L-Lysine [extracellular space] → H+ [cytosol] + L-Lysine [cytosol]
   Genes: PROKKA_00230 or PROKKA_02339

15. D mannose transport in via proton symport (MANt2)
   H+ [extracellular space] + D-Mannose [extracellular space] → H+ [cytosol] + D-Mannose [cytosol]
   Genes: PROKKA_02692

16. Sodium proton antiporter  HNA is 11 (NAt3_1)
   H+ [extracellular space] + Sodium [cytosol] → H+ [cytosol] + Sodium [extracellular space]
   Genes: PROKKA_01187

17. Ammonia reversible transport (NH4t)
   Ammonium [extracellular space] ⇌ Ammonium [cytosol]
   Genes: PROKKA_01245

18. NMN permease (NMNP)
   NMN [extracellular space] → NMN [cytosol]
   Genes: PROKKA_00838

19. L proline reversible transport via proton symport (PROt2r)
   H+ [extracellular space] + L-Proline [extracellular space] → H+ [cytosol] + L-Proline [cytosol]
   Genes: PROKKA_00865

20. Spermidine transport in via proton antiport (SPMDt3i)
   H+ [extracellular space] + Spermidine [cytosol] → H+ [cytosol] + Spermidine [extracellular space]
   Genes: PROKKA_01956

21. Sucrose transport in via proton symport (SUCRt2)
   H+ [extracellular space] + Sucrose [extracellular space] → H+ [cytosol] + Sucrose [cytosol]

22. D xylose reversible transport (XYLt)
   D-Xylose [extracellular space] ⇌ D-Xylose [cytosol]
   Genes: PROKKA_00559

Boundary reactions, cytosol, both ways: D-Aspartate; Phenylacetaldehyde.

Boundary reactions, extracellular space, both ways: Ethanolamine; Octadecenoate (n-C18:1); Thymine; L-Homoserine.

Genes: PROKKA_01803, PROKKA_01292, PROKKA_01541, PROKKA_00170, PROKKA_00597, PROKKA_01273, PROKKA_00407, PROKKA_01192, PROKKA_01277, PROKKA_00865, PROKKA_02288, PROKKA_02539, PROKKA_02540, PROKKA_00230, PROKKA_02339, PROKKA_02692, PROKKA_01187, PROKKA_01245, PROKKA_00838, PROKKA_01956, PROKKA_00559